1234380.3 (emmamglass/Bacterial_Pathogens_GENRE_Database): Pentose phosphate pathway
Organism: Cutibacterium acnes C1
17 reactions and 30 genes.
The model file names no subsystems; reactions are grouped by the subsystem or pathway that their identifiers have in BiGG, VMH, KEGG or MetaCyc, so a group may be only a fragment of its pathway.
Identifiers like pac:PPA1105 are KEGG genes, often of other species, which seem to stand in for this genome's matching genes.

reaction | equation | compartment | EC | gene rule | PMID
Phosphoglucomutase | Ribose 1-phosphate <-> alpha-D-Ribose 5-phosphate | cytosol | 5.4.2.2, 5.4.2.7 | pac:PPA1105 or salx:SALLE_v1c03860 or glo:Glov_1605 | -
Transketolase | D-Xylulose5-phosphate + alpha-D-Ribose 5-phosphate <-> Sedoheptulose7-phosphate + Glyceraldehyde3-phosphate | cytosol | 2.2.1.1 | apv:Apar_0129 or pac:PPA2318 | -
D-Fructose 6-phosphate:D-glyceraldehyde-3-phosphate glycolaldehyde transferase | D-Xylulose5-phosphate + D-Erythrose4-phosphate <-> Glyceraldehyde3-phosphate + 6-O-phosphonato-beta-D-fructofuranose | cytosol | 2.2.1.1 | apv:Apar_0129 or pac:PPA2318 | -
2-Dehydro-3-Deoxy-D-Gluconate-6-Phosphate D-Glyceraldehyde-3-Phosphate-Lyase | 2-Keto-3-deoxy-6-phosphogluconate <-> Pyruvate + Glyceraldehyde3-phosphate | cytosol | 4.1.2.-, 4.1.2.14 | pak:HMPREF0675_5194 or pak:HMPREF0675_3412 | -
2-Deoxy-D-Ribose-5-Phosphate Acetaldehyde-Lyase (D-Glyceraldehyde-3-Phosphate-Forming) | deoxyribose-5-phosphate <-> Acetaldehyde + Glyceraldehyde3-phosphate | cytosol | 4.1.2.4 | pacc:PAC1_10430 or pac:PPA1214 | -
Transaldolase | Glyceraldehyde3-phosphate + Sedoheptulose7-phosphate <-> D-fructose-6-phosphate + D-Erythrose4-phosphate | cytosol | 2.2.1.2 | pacc:PAC1_02315 | -
D-glucose:ubiquinone oxidoreductase | Q + ALPHA-D-GLUCOSE <-> Gluconolactone + QH2 | cytosol | 1.1.5.2 | aswu:HUW51_08695 | -
6-phosphoglucose dehydrogenase | NADP + beta-D-Glucose 6-phosphate <-> NADPH + H+ + 6-phospho-D-glucono-1-5-lactone | cytosol | 1.1.1.49 | pak:HMPREF0675_4630 | -
6-Phosphogluconolactonase | 6-phospho-D-glucono-1-5-lactone + H2O <-> H+ + 6-Phospho-D-gluconate | cytosol | 3.1.1.31 | pacc:PAC1_08020 or pak:HMPREF0675_4632 or psj:PSJM300_01070 | -
Phosphogluconate Dehydrogenase (Decarboxylating) | 6-Phospho-D-gluconate + NADP <-> D-Ribulose5-phosphate + NADPH + CO2 | cytosol | 1.1.1.351, 1.1.1.44 | mkr:MKOR_00050 or snu:SPNA45_01674 or pac:PPA1629 | -
5-phosphoribose isomerase | ribose-5-phosphate <-> D-Ribulose5-phosphate | cytosol | 5.3.1.6 | pacc:PAC1_11860 or pak:HMPREF0675_4661 | -
Erythrose-4-Phosphate Epimerase | D-Ribulose5-phosphate <-> D-Xylulose5-phosphate | cytosol | 5.1.3.1 | pak:HMPREF0675_4261 | -
Ribokinase | D-Ribose + ATP <-> ADP + H+ + ribose-5-phosphate | cytosol | 2.7.1.15 | ccap:AES38_01365 or phei:NCTC12003_01174 or pacc:PAC1_00090 or pac:PPA1211 or mbj:KQ51_01759 | -
5-phosphoribose pyrophosphorylase | ATP + ribose-5-phosphate <-> AMP + H+ + PRPP | cytosol | 2.7.6.1 | pac:PPA0531 | -
Deoxyribokinase | deoxyribose-5-phosphate + ADP + H+ <-> Thyminose + ATP | cytosol | 2.7.1.15 | ccap:AES38_01365 or phei:NCTC12003_01174 or pacc:PAC1_00090 or pac:PPA1211 or mbj:KQ51_01759 | -
ATP:2-dehydro-3-deoxy-D-gluconate 6-phosphotransferase | ATP + 2-keto-3-deoxygluconate <-> 2-Dehydro-3-deoxy-D-galactonate 6-phosphate + ADP + H+ | cytosol | 2.7.1.45 | pacc:PAC1_01895 or pac:PPA0883 | -
ATP:(R)-glycerate 2-phosphotransferase | ATP + Glycerate <-> ADP + H+ + 2-Phospho-D-glycerate | cytosol | 2.7.1.-, 2.7.1.165, 2.7.1.31 | pac:PPA2299 | -

Genes: mkr:MKOR_00050, snu:SPNA45_01674, pac:PPA1629, pac:PPA1105, salx:SALLE_v1c03860, glo:Glov_1605, pacc:PAC1_08020, pak:HMPREF0675_4632, psj:PSJM300_01070, apv:Apar_0129, pac:PPA2318, aswu:HUW51_08695, pacc:PAC1_11860, pak:HMPREF0675_4661, pak:HMPREF0675_5194, pak:HMPREF0675_3412, pak:HMPREF0675_4630, ccap:AES38_01365, phei:NCTC12003_01174, pacc:PAC1_00090, pac:PPA1211, mbj:KQ51_01759, pak:HMPREF0675_4261, pacc:PAC1_10430, pac:PPA1214, pacc:PAC1_01895, pac:PPA0883, pacc:PAC1_02315, pac:PPA2299, pac:PPA0531